Pyruvate metabolism in Streptococcus pneumoniae GA05248
Subsystem of AGORA2 Streptococcus pneumoniae GA05248, a genome-scale metabolic model of Streptococcus pneumoniae GA05248, version 2.01. It holds 15 reactions and 18 genes.

1. acetaldehyde dehydrogenase (acetylating), EC 1.2.1.10
   Acetaldehyde + CoA + NAD+ <-> Acetyl-CoA + H+ + NADH  (cytosol)
   Genes: CN49_RS13010

2. Acetyl-CoA:carbon-dioxide ligase (ADP-forming), EC 6.4.1.2
   Acetyl-CoA + Carboxybiotin-carboxyl-carrier protein -> Holocarboxylase (biotin covalent bound to Lys residue of apoC) + Malonyl-CoA  (cytosol)
   Genes: CN49_RS05070 and CN49_RS05075

3. phosphotransacetylase, EC 2.3.1.8
   Acetyl-CoA + phosphate <-> Acetyl phosphate + CoA  (cytosol)
   Genes: CN49_RS07360

4. acetate kinase, EC 2.7.2.1
   Acetate + ATP <-> Acetyl phosphate + ADP  (cytosol)
   Genes: CN49_RS13095

5. alcohol dehydrogenase (glycerol), EC 1.1.1.1
   D-Glyceraldehyde + H+ + NADH <-> Glycerol + NAD+  (cytosol)
   Genes: CN49_RS11745 or CN49_RS04555 or CN49_RS13010

6. Lactaldehyde Dehydrogenase, EC 1.2.1.22
   H2O + (S)-lactaldehyde + NAD+ -> 2 H+ + L-lactate + NADH  (cytosol)
   Genes: CN49_RS13790

7. L-Lactate dehydrogenase, irreversible
   2 Ferricytochrome c + L-lactate -> 2 Ferrocytochrome C + 2 H+ + Pyruvate  (cytosol)
   Genes: CN49_RS07795

8. pyruvate formate lyase, EC 2.3.1.54
   CoA + Pyruvate -> Acetyl-CoA + Formate  (cytosol)
   Genes: (CN49_RS04395 or CN49_RS05240) or (CN49_RS12685 or CN49_RS04365)

9. pyruvate oxidase, EC 1.2.3.3
   H+ + O2 + phosphate + Pyruvate -> Acetyl phosphate + CO2 + Hydrogen peroxide  (cytosol)
   Genes: CN49_RS08955

10. L-Lactate dehydrogenase (ubiquinone), EC 1.1.2.3
   L-lactate + Ubiquinone-8 -> Pyruvate + Ubiquinol-8  (cytosol)
   Genes: CN49_RS07795

11. L-Lactate dehydrogenase (menaquinone), EC 1.1.2.3
   L-lactate + Menaquinone 8 -> Menaquinol 8 + Pyruvate  (cytosol)
   Genes: CN49_RS07795

12. phosphoenolpyruvate carboxylase, reversible, EC 4.1.1.31
   H+ + Oxaloacetate + phosphate <-> CO2 + H2O + Phosphoenolpyruvate  (cytosol)
   Genes: CN49_RS07205

13. Dihydroxyacetone phosphotransferase, EC 2.7.1.121
   glycerone + Phosphoenolpyruvate -> Dihydroxyacetone phosphate + Pyruvate  (cytosol)
   Genes: CN49_RS07600 or CN49_RS07600

14. Hydroxyacylglutathione Hydrolase, EC 3.1.2.6
   H2O + (R)-S-lactoylglutathionate(1-) -> Reduced glutathione + H+ + D-lactate  (cytosol)
   Genes: CN49_RS10795

15. Lactoylglutathione Lyase, EC 4.4.1.5
   Reduced glutathione + methylglyoxal -> (R)-S-lactoylglutathionate(1-)  (cytosol)
   Genes: CN49_RS06765

Genes: CN49_RS13010, CN49_RS05070, CN49_RS05075, CN49_RS13095, CN49_RS11745, CN49_RS04555, CN49_RS07600, CN49_RS10795, CN49_RS13790, CN49_RS06765, CN49_RS07795, CN49_RS04395, CN49_RS05240, CN49_RS12685, CN49_RS04365, CN49_RS07205, CN49_RS07360, CN49_RS08955